One subsystem of 84135.157 (emmamglass/ProbioticsAndWomensHealth), a genome-scale metabolic model of Gemella sanguinis: 3 reactions and 2 genes.
The model file names no subsystems; reactions are grouped by the subsystem or pathway that their identifiers have in BiGG, VMH, KEGG or MetaCyc, so a group may be only a fragment of its pathway.
The model names genes by KEGG entries, such as rhj:HZY79_12550. These are probably homologs, not this organism's own genes.

- 4-(Phosphonooxy)-threonine + NAD <=> 2-Amino-3-oxo-4-phosphonooxybutyrate + NADH + H+ in the cytosol. NAD-dependent threonine 4-phosphate dehydrogenase (EC 1.1.1.262), encoded by rhj:HZY79_12550.
- H+ + 2-Amino-3-oxo-4-phosphonooxybutyrate => 3-Amino-2-oxopropyl phosphate + CO2 in the cytosol. rxn05116, encoded by rhj:HZY79_12550.
- H2O + 4-(Phosphonooxy)-threonine => 4-Hydroxy-L-threonine + Phosphate in the cytosol. O-Phospho-4-hydroxy-L-threonine phospho-lyase (adding water) (EC 4.2.3.1), encoded by gsa:FOC50_06725.

Subsystem: Vitamin B6 metabolism